Pathway: Fatty acid metabolism - Acinonyx jubatus (cheetah) (part 1 of 2)
KEGG pathway aju01212
Organism: Acinonyx jubatus (cheetah) (Eukaryotes > Animals > Mammals > Carnivora)
Genes are placed on KEGG's reference pathway by orthology. The organism may not use every step.
Class: Pathway map

## Fatty acid biosynthesis, elongation (module M00083, complete in this genome)
1. Acetyl-[acyl-carrier protein] + Malonyl-[acyl-carrier protein] => Acetoacetyl-[acp]. Acetyl-[acyl-carrier protein] + Malonyl-[acyl-carrier protein] <=> Acetoacetyl-[acp] + CO2 + Acyl-carrier protein (R04355, EC 2.3.1.179, 2.3.1.85). Catalysed by fatty acid synthase, animal type: FASN (106986313); 3-oxoacyl-[acyl-carrier-protein] synthase II: OXSM (106988247).
2. Acetoacetyl-[acp] => (3R)-3-Hydroxybutanoyl-[acyl-carrier protein]. (3R)-3-Hydroxybutanoyl-[acyl-carrier protein] + NADP+ <=> Acetoacetyl-[acp] + NADPH + H+ (R04533, EC 2.3.1.85, 1.1.1.-). Catalysed by fatty acid synthase, animal type: FASN; carbonyl reductase 4 / 3-oxoacyl-[acyl-carrier protein] reductase beta subunit: CBR4 (106988794).
3. (3R)-3-Hydroxybutanoyl-[acyl-carrier protein] => But-2-enoyl-[acyl-carrier protein]. (3R)-3-Hydroxybutanoyl-[acyl-carrier protein] <=> But-2-enoyl-[acyl-carrier protein] + H2O (R04428, EC 2.3.1.85, 4.2.1.-). Catalysed by fatty acid synthase, animal type: FASN; 3-hydroxyacyl-thioester dehydratase, animal type: HTD2 (106968840).
4. But-2-enoyl-[acyl-carrier protein] => Butyryl-[acp]. Butyryl-[acp] + NADP+ <=> But-2-enoyl-[acyl-carrier protein] + NADPH + H+ (R04430, EC 2.3.1.85, 1.3.1.-). Catalysed by fatty acid synthase, animal type: FASN; mitochondrial enoyl-[acyl-carrier protein] reductase / trans-2-enoyl-CoA reductase: MECR (106970375).
5. Butyryl-[acp] + Malonyl-[acyl-carrier protein] => 3-Oxohexanoyl-[acp]. Butyryl-[acp] + Malonyl-[acyl-carrier protein] <=> 3-Oxohexanoyl-[acp] + CO2 + Acyl-carrier protein (R04952, EC 2.3.1.179, 2.3.1.85). Catalysed by fatty acid synthase, animal type: FASN; 3-oxoacyl-[acyl-carrier-protein] synthase II: OXSM.
6. 3-Oxohexanoyl-[acp] => (3R)-3-Hydroxyhexanoyl-[acyl-carrier protein]. (3R)-3-Hydroxyhexanoyl-[acyl-carrier protein] + NADP+ <=> 3-Oxohexanoyl-[acp] + NADPH + H+ (R04953, EC 2.3.1.85, 1.1.1.-). Catalysed by fatty acid synthase, animal type: FASN; carbonyl reductase 4 / 3-oxoacyl-[acyl-carrier protein] reductase beta subunit: CBR4.
7. (3R)-3-Hydroxyhexanoyl-[acyl-carrier protein] => trans-Hex-2-enoyl-[acp]. (3R)-3-Hydroxyhexanoyl-[acyl-carrier protein] <=> trans-Hex-2-enoyl-[acp] + H2O (R04954, EC 2.3.1.85, 4.2.1.-). Catalysed by fatty acid synthase, animal type: FASN; 3-hydroxyacyl-thioester dehydratase, animal type: HTD2.
8. trans-Hex-2-enoyl-[acp] => Hexanoyl-[acp]. Hexanoyl-[acp] + NADP+ <=> trans-Hex-2-enoyl-[acp] + NADPH + H+ (R04956, EC 2.3.1.85, 1.3.1.-). Catalysed by fatty acid synthase, animal type: FASN; mitochondrial enoyl-[acyl-carrier protein] reductase / trans-2-enoyl-CoA reductase: MECR.
9. Hexanoyl-[acp] + Malonyl-[acyl-carrier protein] => 3-Oxooctanoyl-[acp]. Hexanoyl-[acp] + Malonyl-[acyl-carrier protein] <=> 3-Oxooctanoyl-[acp] + CO2 + Acyl-carrier protein (R04957, EC 2.3.1.179, 2.3.1.85). Catalysed by fatty acid synthase, animal type: FASN; 3-oxoacyl-[acyl-carrier-protein] synthase II: OXSM.
10. 3-Oxooctanoyl-[acp] => (3R)-3-Hydroxyoctanoyl-[acyl-carrier protein]. (3R)-3-Hydroxyoctanoyl-[acyl-carrier protein] + NADP+ <=> 3-Oxooctanoyl-[acp] + NADPH + H+ (R04536, EC 2.3.1.85, 1.1.1.-). Catalysed by fatty acid synthase, animal type: FASN; carbonyl reductase 4 / 3-oxoacyl-[acyl-carrier protein] reductase beta subunit: CBR4.
11. (3R)-3-Hydroxyoctanoyl-[acyl-carrier protein] => trans-Oct-2-enoyl-[acp]. (3R)-3-Hydroxyoctanoyl-[acyl-carrier protein] <=> trans-Oct-2-enoyl-[acp] + H2O (R04537, EC 2.3.1.85, 4.2.1.-). Catalysed by fatty acid synthase, animal type: FASN; 3-hydroxyacyl-thioester dehydratase, animal type: HTD2.
12. trans-Oct-2-enoyl-[acp] => Octanoyl-[acp]. Octanoyl-[acp] + NADP+ <=> trans-Oct-2-enoyl-[acp] + NADPH + H+ (R04959, EC 2.3.1.85, 1.3.1.-). Catalysed by fatty acid synthase, animal type: FASN; mitochondrial enoyl-[acyl-carrier protein] reductase / trans-2-enoyl-CoA reductase: MECR.
13. Octanoyl-[acp] + Malonyl-[acyl-carrier protein] => 3-Oxodecanoyl-[acp]. Octanoyl-[acp] + Malonyl-[acyl-carrier protein] <=> 3-Oxodecanoyl-[acp] + CO2 + Acyl-carrier protein (R04960, EC 2.3.1.179, 2.3.1.85). Catalysed by fatty acid synthase, animal type: FASN; 3-oxoacyl-[acyl-carrier-protein] synthase II: OXSM.
14. 3-Oxodecanoyl-[acp] => (3R)-3-Hydroxydecanoyl-[acyl-carrier protein]. (3R)-3-Hydroxydecanoyl-[acyl-carrier protein] + NADP+ <=> 3-Oxodecanoyl-[acp] + NADPH (R04534, EC 2.3.1.85, 1.1.1.-). Catalysed by fatty acid synthase, animal type: FASN; carbonyl reductase 4 / 3-oxoacyl-[acyl-carrier protein] reductase beta subunit: CBR4.
15. (3R)-3-Hydroxydecanoyl-[acyl-carrier protein] => trans-Dec-2-enoyl-[acp]. (3R)-3-Hydroxydecanoyl-[acyl-carrier protein] <=> trans-Dec-2-enoyl-[acp] + H2O (R04535, EC 2.3.1.85, 4.2.1.-). Catalysed by fatty acid synthase, animal type: FASN; 3-hydroxyacyl-thioester dehydratase, animal type: HTD2.
16. trans-Dec-2-enoyl-[acp] => Decanoyl-[acp]. Decanoyl-[acp] + NADP+ <=> trans-Dec-2-enoyl-[acp] + NADPH + H+ (R04962, EC 2.3.1.85, 1.3.1.-). Catalysed by fatty acid synthase, animal type: FASN; mitochondrial enoyl-[acyl-carrier protein] reductase / trans-2-enoyl-CoA reductase: MECR.
17. Decanoyl-[acp] + Malonyl-[acyl-carrier protein] => 3-Oxododecanoyl-[acp]. Decanoyl-[acp] + Malonyl-[acyl-carrier protein] <=> 3-Oxododecanoyl-[acp] + CO2 + Acyl-carrier protein (R04963, EC 2.3.1.179, 2.3.1.85). Catalysed by fatty acid synthase, animal type: FASN; 3-oxoacyl-[acyl-carrier-protein] synthase II: OXSM.
18. 3-Oxododecanoyl-[acp] => (3R)-3-Hydroxydodecanoyl-[acyl-carrier protein]. (3R)-3-Hydroxydodecanoyl-[acyl-carrier protein] + NADP+ <=> 3-Oxododecanoyl-[acp] + NADPH + H+ (R04964, EC 2.3.1.85, 1.1.1.-). Catalysed by fatty acid synthase, animal type: FASN; carbonyl reductase 4 / 3-oxoacyl-[acyl-carrier protein] reductase beta subunit: CBR4.
19. (3R)-3-Hydroxydodecanoyl-[acyl-carrier protein] => trans-Dodec-2-enoyl-[acp]. (3R)-3-Hydroxydodecanoyl-[acyl-carrier protein] <=> trans-Dodec-2-enoyl-[acp] + H2O (R04965, EC 2.3.1.85, 4.2.1.-). Catalysed by fatty acid synthase, animal type: FASN; 3-hydroxyacyl-thioester dehydratase, animal type: HTD2.
20. trans-Dodec-2-enoyl-[acp] => Dodecanoyl-[acyl-carrier protein]. Dodecanoyl-[acyl-carrier protein] + NADP+ <=> trans-Dodec-2-enoyl-[acp] + NADPH + H+ (R04725, EC 2.3.1.85, 1.3.1.-). Catalysed by fatty acid synthase, animal type: FASN; mitochondrial enoyl-[acyl-carrier protein] reductase / trans-2-enoyl-CoA reductase: MECR.
21. Dodecanoyl-[acyl-carrier protein] + Malonyl-[acyl-carrier protein] => 3-Oxotetradecanoyl-[acp]. Dodecanoyl-[acyl-carrier protein] + Malonyl-[acyl-carrier protein] <=> 3-Oxotetradecanoyl-[acp] + CO2 + Acyl-carrier protein (R04726, EC 2.3.1.179, 2.3.1.85). Catalysed by fatty acid synthase, animal type: FASN; 3-oxoacyl-[acyl-carrier-protein] synthase II: OXSM.
22. 3-Oxotetradecanoyl-[acp] => (3R)-3-Hydroxytetradecanoyl-[acyl-carrier protein]. (3R)-3-Hydroxytetradecanoyl-[acyl-carrier protein] + NADP+ <=> 3-Oxotetradecanoyl-[acp] + NADPH + H+ (R04566, EC 2.3.1.85, 1.1.1.-). Catalysed by fatty acid synthase, animal type: FASN; carbonyl reductase 4 / 3-oxoacyl-[acyl-carrier protein] reductase beta subunit: CBR4.
23. (3R)-3-Hydroxytetradecanoyl-[acyl-carrier protein] => trans-Tetradec-2-enoyl-[acp]. (3R)-3-Hydroxytetradecanoyl-[acyl-carrier protein] <=> trans-Tetradec-2-enoyl-[acp] + H2O (R04568, EC 2.3.1.85, 4.2.1.-). Catalysed by fatty acid synthase, animal type: FASN; 3-hydroxyacyl-thioester dehydratase, animal type: HTD2.
24. trans-Tetradec-2-enoyl-[acp] => Tetradecanoyl-[acp]. Tetradecanoyl-[acp] + NADP+ <=> trans-Tetradec-2-enoyl-[acp] + NADPH + H+ (R04967, EC 2.3.1.85, 1.3.1.-). Catalysed by fatty acid synthase, animal type: FASN; mitochondrial enoyl-[acyl-carrier protein] reductase / trans-2-enoyl-CoA reductase: MECR.
25. Tetradecanoyl-[acp] + Malonyl-[acyl-carrier protein] => 3-Oxohexadecanoyl-[acp]. Tetradecanoyl-[acp] + Malonyl-[acyl-carrier protein] <=> 3-Oxohexadecanoyl-[acp] + CO2 + Acyl-carrier protein (R04968, EC 2.3.1.179, 2.3.1.85). Catalysed by fatty acid synthase, animal type: FASN; 3-oxoacyl-[acyl-carrier-protein] synthase II: OXSM.
26. 3-Oxohexadecanoyl-[acp] => (3R)-3-Hydroxypalmitoyl-[acyl-carrier protein]. (3R)-3-Hydroxypalmitoyl-[acyl-carrier protein] + NADP+ <=> 3-Oxohexadecanoyl-[acp] + NADPH + H+ (R04543, EC 2.3.1.85, 1.1.1.-). Catalysed by fatty acid synthase, animal type: FASN; carbonyl reductase 4 / 3-oxoacyl-[acyl-carrier protein] reductase beta subunit: CBR4.
27. (3R)-3-Hydroxypalmitoyl-[acyl-carrier protein] => trans-Hexadec-2-enoyl-[acp]. (3R)-3-Hydroxypalmitoyl-[acyl-carrier protein] <=> trans-Hexadec-2-enoyl-[acp] + H2O (R04544, EC 2.3.1.85, 4.2.1.-). Catalysed by fatty acid synthase, animal type: FASN; 3-hydroxyacyl-thioester dehydratase, animal type: HTD2.
28. trans-Hexadec-2-enoyl-[acp] => Hexadecanoyl-[acp]. Hexadecanoyl-[acp] + NADP+ <=> trans-Hexadec-2-enoyl-[acp] + NADPH + H+ (R04970, EC 2.3.1.85, 1.3.1.-). Catalysed by fatty acid synthase, animal type: FASN; mitochondrial enoyl-[acyl-carrier protein] reductase / trans-2-enoyl-CoA reductase: MECR.

## beta-Oxidation (module M00087, complete in this genome)
1. Palmitoyl-CoA => trans-Hexadec-2-enoyl-CoA. Palmitoyl-CoA + FAD <=> trans-Hexadec-2-enoyl-CoA + FADH2 (R01279, EC 1.3.3.6, 1.3.8.7, 1.3.8.8, 1.3.8.9). Catalysed by acyl-CoA oxidase: ACOX3 (106982705), ACOX1 (106987755); acyl-CoA dehydrogenase: ACADM (106979047); long-chain-acyl-CoA dehydrogenase: ACADL (106984776); very long chain acyl-CoA dehydrogenase: ACADVL (106972414).
2. trans-Hexadec-2-enoyl-CoA <=> (S)-3-Hydroxyhexadecanoyl-CoA. (S)-3-Hydroxyhexadecanoyl-CoA <=> trans-Hexadec-2-enoyl-CoA + H2O (R04738, EC 4.2.1.17). Catalysed by enoyl-CoA hydratase: ECHS1 (106987505); enoyl-CoA hydratase / 3-hydroxyacyl-CoA dehydrogenase / 3,2-trans-enoyl-CoA isomerase: EHHADH (106967987); enoyl-CoA hydratase / long-chain 3-hydroxyacyl-CoA dehydrogenase: HADHA (106967830).
3. (S)-3-Hydroxyhexadecanoyl-CoA <=> 3-Oxopalmitoyl-CoA. (S)-3-Hydroxyhexadecanoyl-CoA + NAD+ <=> 3-Oxopalmitoyl-CoA + NADH + H+ (R04737, EC 1.1.1.211, 1.1.1.35). Catalysed by 3-hydroxyacyl-CoA dehydrogenase: HADH (106983658); enoyl-CoA hydratase / 3-hydroxyacyl-CoA dehydrogenase / 3,2-trans-enoyl-CoA isomerase: EHHADH; enoyl-CoA hydratase / long-chain 3-hydroxyacyl-CoA dehydrogenase: HADHA.
4. 3-Oxopalmitoyl-CoA <=> Tetradecanoyl-CoA + Acetyl-CoA. Tetradecanoyl-CoA + Acetyl-CoA <=> CoA + 3-Oxopalmitoyl-CoA (R03991, EC 2.3.1.16). Catalysed by acetyl-CoA acyltransferase 2: ACAA2 (106974956); acetyl-CoA acyltransferase: HADHB (106967831); acetyl-CoA acyltransferase 1: ACAA1 (106966644).
5. Tetradecanoyl-CoA => trans-Tetradec-2-enoyl-CoA. Tetradecanoyl-CoA + FAD <=> trans-Tetradec-2-enoyl-CoA + FADH2 (R03990, EC 1.3.3.6, 1.3.8.7, 1.3.8.8, 1.3.8.9). Catalysed by acyl-CoA oxidase: ACOX3, ACOX1; acyl-CoA dehydrogenase: ACADM; long-chain-acyl-CoA dehydrogenase: ACADL; very long chain acyl-CoA dehydrogenase: ACADVL.
6. trans-Tetradec-2-enoyl-CoA <=> (S)-3-Hydroxytetradecanoyl-CoA. (S)-3-Hydroxytetradecanoyl-CoA <=> trans-Tetradec-2-enoyl-CoA + H2O (R04740, EC 4.2.1.17). Catalysed by enoyl-CoA hydratase: ECHS1; enoyl-CoA hydratase / 3-hydroxyacyl-CoA dehydrogenase / 3,2-trans-enoyl-CoA isomerase: EHHADH; enoyl-CoA hydratase / long-chain 3-hydroxyacyl-CoA dehydrogenase: HADHA.
7. (S)-3-Hydroxytetradecanoyl-CoA <=> 3-Oxotetradecanoyl-CoA. (S)-3-Hydroxytetradecanoyl-CoA + NAD+ <=> 3-Oxotetradecanoyl-CoA + NADH (R04739, EC 1.1.1.211, 1.1.1.35). Catalysed by 3-hydroxyacyl-CoA dehydrogenase: HADH; enoyl-CoA hydratase / 3-hydroxyacyl-CoA dehydrogenase / 3,2-trans-enoyl-CoA isomerase: EHHADH; enoyl-CoA hydratase / long-chain 3-hydroxyacyl-CoA dehydrogenase: HADHA.
8. 3-Oxotetradecanoyl-CoA <=> Lauroyl-CoA + Acetyl-CoA. Lauroyl-CoA + Acetyl-CoA <=> CoA + 3-Oxotetradecanoyl-CoA (R03858, EC 2.3.1.16). Catalysed by acetyl-CoA acyltransferase 2: ACAA2; acetyl-CoA acyltransferase: HADHB; acetyl-CoA acyltransferase 1: ACAA1.
9. Lauroyl-CoA => 2-trans-Dodecenoyl-CoA. Lauroyl-CoA + FAD <=> 2-trans-Dodecenoyl-CoA + FADH2 (R03857, EC 1.3.3.6, 1.3.8.7, 1.3.8.8). Catalysed by acyl-CoA oxidase: ACOX3, ACOX1; acyl-CoA dehydrogenase: ACADM; long-chain-acyl-CoA dehydrogenase: ACADL.
10. 2-trans-Dodecenoyl-CoA <=> (S)-3-Hydroxydodecanoyl-CoA. (S)-3-Hydroxydodecanoyl-CoA <=> 2-trans-Dodecenoyl-CoA + H2O (R04170, EC 4.2.1.17). Catalysed by enoyl-CoA hydratase: ECHS1; enoyl-CoA hydratase / 3-hydroxyacyl-CoA dehydrogenase / 3,2-trans-enoyl-CoA isomerase: EHHADH; enoyl-CoA hydratase / long-chain 3-hydroxyacyl-CoA dehydrogenase: HADHA.
11. (S)-3-Hydroxydodecanoyl-CoA <=> 3-Oxododecanoyl-CoA. (S)-3-Hydroxydodecanoyl-CoA + NAD+ <=> 3-Oxododecanoyl-CoA + NADH + H+ (R04741, EC 1.1.1.211, 1.1.1.35). Catalysed by 3-hydroxyacyl-CoA dehydrogenase: HADH; enoyl-CoA hydratase / 3-hydroxyacyl-CoA dehydrogenase / 3,2-trans-enoyl-CoA isomerase: EHHADH; enoyl-CoA hydratase / long-chain 3-hydroxyacyl-CoA dehydrogenase: HADHA.
12. 3-Oxododecanoyl-CoA <=> Decanoyl-CoA + Acetyl-CoA. Decanoyl-CoA + Acetyl-CoA <=> CoA + 3-Oxododecanoyl-CoA (R04742, EC 2.3.1.16). Catalysed by acetyl-CoA acyltransferase 2: ACAA2; acetyl-CoA acyltransferase: HADHB; acetyl-CoA acyltransferase 1: ACAA1.
13. Decanoyl-CoA => trans-Dec-2-enoyl-CoA. Decanoyl-CoA + FAD <=> trans-Dec-2-enoyl-CoA + FADH2 (R04754, EC 1.3.3.6, 1.3.8.7, 1.3.8.8). Catalysed by acyl-CoA oxidase: ACOX3, ACOX1; acyl-CoA dehydrogenase: ACADM; long-chain-acyl-CoA dehydrogenase: ACADL.
14. trans-Dec-2-enoyl-CoA <=> (S)-Hydroxydecanoyl-CoA. (S)-Hydroxydecanoyl-CoA <=> trans-Dec-2-enoyl-CoA + H2O (R04744, EC 4.2.1.17). Catalysed by enoyl-CoA hydratase: ECHS1; enoyl-CoA hydratase / 3-hydroxyacyl-CoA dehydrogenase / 3,2-trans-enoyl-CoA isomerase: EHHADH; enoyl-CoA hydratase / long-chain 3-hydroxyacyl-CoA dehydrogenase: HADHA.
15. (S)-Hydroxydecanoyl-CoA <=> 3-Oxodecanoyl-CoA. (S)-Hydroxydecanoyl-CoA + NAD+ <=> 3-Oxodecanoyl-CoA + NADH + H+ (R04743, EC 1.1.1.211, 1.1.1.35). Catalysed by 3-hydroxyacyl-CoA dehydrogenase: HADH; enoyl-CoA hydratase / 3-hydroxyacyl-CoA dehydrogenase / 3,2-trans-enoyl-CoA isomerase: EHHADH; enoyl-CoA hydratase / long-chain 3-hydroxyacyl-CoA dehydrogenase: HADHA.
16. 3-Oxodecanoyl-CoA <=> Octanoyl-CoA + Acetyl-CoA. Octanoyl-CoA + Acetyl-CoA <=> CoA + 3-Oxodecanoyl-CoA (R03778, EC 2.3.1.16). Catalysed by acetyl-CoA acyltransferase 2: ACAA2; acetyl-CoA acyltransferase: HADHB; acetyl-CoA acyltransferase 1: ACAA1.
17. Octanoyl-CoA => trans-Oct-2-enoyl-CoA. Octanoyl-CoA + FAD <=> trans-Oct-2-enoyl-CoA + FADH2 (R03777, EC 1.3.3.6, 1.3.8.7, 1.3.8.8). Catalysed by acyl-CoA oxidase: ACOX3, ACOX1; acyl-CoA dehydrogenase: ACADM; long-chain-acyl-CoA dehydrogenase: ACADL.
18. trans-Oct-2-enoyl-CoA <=> (S)-3-Hydroxyoctanoyl-CoA. (S)-3-Hydroxyoctanoyl-CoA <=> trans-Oct-2-enoyl-CoA + H2O (R04746, EC 4.2.1.17). Catalysed by enoyl-CoA hydratase: ECHS1; enoyl-CoA hydratase / 3-hydroxyacyl-CoA dehydrogenase / 3,2-trans-enoyl-CoA isomerase: EHHADH; enoyl-CoA hydratase / long-chain 3-hydroxyacyl-CoA dehydrogenase: HADHA.
19. (S)-3-Hydroxyoctanoyl-CoA <=> 3-Oxooctanoyl-CoA. (S)-3-Hydroxyoctanoyl-CoA + NAD+ <=> 3-Oxooctanoyl-CoA + NADH + H+ (R04745, EC 1.1.1.211, 1.1.1.35). Catalysed by 3-hydroxyacyl-CoA dehydrogenase: HADH; enoyl-CoA hydratase / 3-hydroxyacyl-CoA dehydrogenase / 3,2-trans-enoyl-CoA isomerase: EHHADH; enoyl-CoA hydratase / long-chain 3-hydroxyacyl-CoA dehydrogenase: HADHA.
20. 3-Oxooctanoyl-CoA <=> Hexanoyl-CoA + Acetyl-CoA. Hexanoyl-CoA + Acetyl-CoA <=> CoA + 3-Oxooctanoyl-CoA (R04747, EC 2.3.1.16). Catalysed by acetyl-CoA acyltransferase 2: ACAA2; acetyl-CoA acyltransferase: HADHB; acetyl-CoA acyltransferase 1: ACAA1.
21. Hexanoyl-CoA => trans-Hex-2-enoyl-CoA. Hexanoyl-CoA + FAD <=> trans-Hex-2-enoyl-CoA + FADH2 (R04751, EC 1.3.3.6, 1.3.8.1, 1.3.8.5, 1.3.8.7, 1.3.8.8). Catalysed by acyl-CoA oxidase: ACOX3, ACOX1; butyryl-CoA dehydrogenase: ACADS (106971681); acyl-CoA dehydrogenase: ACADM; long-chain-acyl-CoA dehydrogenase: ACADL; short-chain 2-methylacyl-CoA dehydrogenase: ACADSB (106969392).
22. trans-Hex-2-enoyl-CoA <=> (S)-Hydroxyhexanoyl-CoA. (S)-Hydroxyhexanoyl-CoA <=> trans-Hex-2-enoyl-CoA + H2O (R04749, EC 4.2.1.17). Catalysed by enoyl-CoA hydratase: ECHS1; enoyl-CoA hydratase / 3-hydroxyacyl-CoA dehydrogenase / 3,2-trans-enoyl-CoA isomerase: EHHADH; enoyl-CoA hydratase / long-chain 3-hydroxyacyl-CoA dehydrogenase: HADHA.
23. (S)-Hydroxyhexanoyl-CoA <=> 3-Oxohexanoyl-CoA. (S)-Hydroxyhexanoyl-CoA + NAD+ <=> 3-Oxohexanoyl-CoA + NADH + H+ (R04748, EC 1.1.1.211, 1.1.1.35). Catalysed by 3-hydroxyacyl-CoA dehydrogenase: HADH; enoyl-CoA hydratase / 3-hydroxyacyl-CoA dehydrogenase / 3,2-trans-enoyl-CoA isomerase: EHHADH; enoyl-CoA hydratase / long-chain 3-hydroxyacyl-CoA dehydrogenase: HADHA.
24. 3-Oxohexanoyl-CoA <=> Butanoyl-CoA + Acetyl-CoA. Acetyl-CoA + Butanoyl-CoA <=> CoA + 3-Oxohexanoyl-CoA (R01177, EC 2.3.1.16, 2.3.1.9). Catalysed by acetyl-CoA C-acetyltransferase: ACAT2 (106965976), ACAT1 (106984344); acetyl-CoA acyltransferase 2: ACAA2; acetyl-CoA acyltransferase: HADHB; acetyl-CoA acyltransferase 1: ACAA1.
